Peptidoglycan biosynthesis in Staphylococcus capitis subsp. capitis
Subsystem of KBase model GCF_001028645.1, a genome-scale metabolic model of Staphylococcus capitis subsp. capitis. It holds 7 reactions and 4 genes.
The model file names no subsystems; reactions are grouped by the subsystem or pathway that their identifiers have in BiGG, VMH, KEGG or MetaCyc, so a group may be only a fragment of its pathway.

reaction | equation | compartment | EC | gene rule | PMID
Undecaprenyl-diphosphate phosphohydrolase | H2O + Bactoprenyl diphosphate → Phosphate + 2 H+ + Undecaprenylphosphate | cytosol | 3.6.1.27 | ayp1020_RS00255 | -
UDPMurAc(oyl-L-Ala-D-gamma-Glu-L-Lys-D-Ala-D-Ala):undecaprenyl-phosphate phospho-N-acetylmuramoyl-pentapeptide-transferase | Undecaprenylphosphate + UDPMurAc(oyl-L-Ala-D-gamma-Glu-L-Lys-D-Ala-D-Ala) ⇌ UMP + MurAc(oyl-L-Ala-D-gamma-Glu-L-Lys-D-Ala-D-Ala)-diphospho- undecaprenol | cytosol | 2.7.8.13 | ayp1020_RS02380 | -
UDP-N-acetylmuramoyl-L-alanyl-gamma-D-glutamyl-meso-2,6-diaminopimeloyl-D-alanyl-D-alanine:undecaprenyl-phosphate phospho-N-acetylmuramoyl-pentapeptide-transferase | Undecaprenylphosphate + UDP-N-acetylmuramoyl-L-alanyl-D-glutamyl-6-carboxy-L-lysyl-D-alanyl- D-alanine ⇌ UMP + Undecaprenyl-diphospho-N-acetylmuramoyl-L-alanyl-D-glutamyl-meso-2-6-diaminopimeloyl-D-alanyl-D-alanine | cytosol | 2.7.8.13 | ayp1020_RS02380 | -
UDP-N-acetyl-D-glucosamine:undecaprenyl-diphospho-N-acetylmuramoyl-L-alanyl-gamma-D-glutamyl-meso-2,6-diaminopimeloyl-D-alanyl-D-alanine 4-beta-N-acetylglucosaminlytransferase | UDP-N-acetylglucosamine + Undecaprenyl-diphospho-N-acetylmuramoyl-L-alanyl-D-glutamyl-meso-2-6-diaminopimeloyl-D-alanyl-D-alanine ⇌ UDP + Undecaprenyl-diphospho-N-acetylmuramoyl--N-acetylglucosamine-L-ala-D-glu-meso-2-6-diaminopimeloyl-D-ala-D-ala | cytosol | 2.4.1.227 | ayp1020_RS03590 | -
Undecaprenyl-diphospho-N-acetylmuramoyl-(N-acetylglucosamine)- | ATP + NH3 + Undecaprenyl-diphospho-N-acetylmuramoyl--N-acetylglucosamine-L-ala-D-glu-meso-2-6-diaminopimeloyl-D-ala-D-ala → ADP + Phosphate + H+ + Undecaprenyl-diphospho-N-acetylmuramoyl-(N-acetylglucosamine)-L-alanyl-D-glutaminyl-meso-2,6-diaminopimeloyl-D-alanyl-D-alanine | cytosol | 6.3.1.2 | ayp1020_RS03025 | -
UDP-N-acetyl-D-glucosamine:N-acetyl-alpha-D-muramyl(oyl-L-Ala-gamma-D-Glu-L-Lys-D-Ala-D-Ala)-diphosphoundecaprenol 4-beta-N-acetylglucosaminlytransferase | UDP-N-acetylglucosamine + MurAc(oyl-L-Ala-D-gamma-Glu-L-Lys-D-Ala-D-Ala)-diphospho- undecaprenol ⇌ UDP + Undecaprenyl-diphospho-N-acetylmuramoyl-(N-acetylglucosamine)-L-alanyl-gamma-D-glutamyl-L-lysyl-D-alanyl-D-alanine | cytosol | 2.4.1.227 | ayp1020_RS03590 | -
Undecaprenyl-diphospho-N-acetylmuramoyl-(N-acetylglucosamine)-L-alanyl-gamma-D-glutamyl-L-lysyl-D-alanyl-D-alanine:ammonia ligase (ADP-forming) | ATP + NH3 + Undecaprenyl-diphospho-N-acetylmuramoyl-(N-acetylglucosamine)-L-alanyl-gamma-D-glutamyl-L-lysyl-D-alanyl-D-alanine → ADP + Phosphate + H+ + Undecaprenyl-diphospho-N-acetylmuramoyl-(N-acetylglucosamine)-L-alanyl-D-isoglutaminyl-L-lysyl-D-alanyl-D-alanine | cytosol | 6.3.5.- | ayp1020_RS03025 | -